Transport  Mitochondrial in Saccharomyces cerevisiae S288C
Subsystem of iMM904 (bheavner/yeast_models), a genome-scale metabolic model of Saccharomyces cerevisiae S288C. It holds 121 reactions and 21 genes.

reaction | equation | compartment | EC | gene rule | PMID
2 Dehydro 3 deoxy D arabino heptonate7 phohsphate mitochondrial transport via diffusion | 2 Dehydro 3 deoxy D arabino heptonate 7 phosphate [cytosol] ⇌ 2 Dehydro 3 deoxy D arabino heptonate 7 phosphate [mitochondria] | several | - | - | -
2 Dehydropantoate mitochondrial transport | 2 Dehydropantoate [cytosol] ⇌ 2 Dehydropantoate [mitochondria] | several | - | - | -
2 Methylbutanal transport mitochondrial | 2 methylbutyraldehyde [cytosol] ⇌ 2 methylbutyraldehyde [mitochondria] | several | - | - | -
2 methyl 1 butanol transport mitochondrial | 2 methyl 1 butanol [cytosol] ⇌ 2 methyl 1 butanol [mitochondria] | several | - | - | -
2 methylpropanal transport mitochondrial | 2 methylpropanal [cytosol] ⇌ 2 methylpropanal [mitochondria] | several | - | - | -
2obut transporter mitochondrial | 2 Oxobutanoate [cytosol] ⇌ 2 Oxobutanoate [mitochondria] | several | - | - | -
2 oxoadipate transport out of mitochondria via diffusion | 2 Oxoadipate [mitochondria] → 2 Oxoadipate [cytosol] | several | - | - | -
2 phenylethanol reversible transport mitochondrial | 2 phenylethanol [mitochondria] ⇌ 2 phenylethanol [cytosol] | several | - | - | -
3 4 hydroxyphenyl pyruvate mitochondrial transport via proton symport | 3 4 Hydroxyphenyl pyruvate [cytosol] + H [cytosol] ⇌ 3 4 Hydroxyphenyl pyruvate [mitochondria] + H [mitochondria] | several | - | - | -
2 Isopropylmalate transport diffusion mitochondrial | 3 Carboxy 3 hydroxy 4 methylpentanoate [cytosol] ⇌ 3 Carboxy 3 hydroxy 4 methylpentanoate [mitochondria] | several | - | - | -
3 Carboxy 4 methyl 2 oxopentanoate transport diffusion mitochondrial | 3 Carboxy 4 methyl 2 oxopentanoate [cytosol] ⇌ 3 Carboxy 4 methyl 2 oxopentanoate [mitochondria] | several | - | - | -
3 Hexaprenyl 4 5 dihydroxybenzoate transport mitochondrial | 3 Hexaprenyl 4 5 dihydroxybenzoate [cytosol] ⇌ 3 Hexaprenyl 4 5 dihydroxybenzoate [mitochondria] | several | - | - | -
3 methylbutanal transport mitochondrial | 3 Methylbutanal [cytosol] ⇌ 3 Methylbutanal [mitochondria] | several | - | - | -
3 methyl 2 oxobutanoate transport diffusion mitochondrial | 3 Methyl 2 oxobutanoate [cytosol] ⇌ 3 Methyl 2 oxobutanoate [mitochondria] | several | - | - | -
3 Methyl 2 oxopentanoate transport diffusion mitochondrial | S 3 Methyl 2 oxopentanoate [cytosol] ⇌ S 3 Methyl 2 oxopentanoate [mitochondria] | several | - | - | -
3 Octaprenyl 4 hydroxybenzoate mitochondrial transport | 3 Hexaprenyl 4 hydroxybenzoate [cytosol] ⇌ 3 Hexaprenyl 4 hydroxybenzoate [mitochondria] | several | - | - | -
4 aminobutanal mitochondrial transport via diffusion | 4 Aminobutanal [cytosol] ⇌ 4 Aminobutanal [mitochondria] | several | - | - | -
4 aminobutanoate mitochondrial transport via diffusion | 4 Aminobutanoate [cytosol] ⇌ 4 Aminobutanoate [mitochondria] | several | - | - | -
4 Aminobenzoate mitochondrial transport via diffusion | 4 Aminobenzoate [cytosol] ⇌ 4 Aminobenzoate [mitochondria] | several | - | - | -
4 hydroxy 2 oxoglutarate mitochondrial transport via diffusion | 4 Hydroxy 2 oxoglutarate [cytosol] ⇌ 4 Hydroxy 2 oxoglutarate [mitochondria] | several | - | - | -
4 Hydroxybenzoate mitochondrial transport | 4 Hydroxybenzoate [cytosol] ⇌ 4 Hydroxybenzoate [mitochondria] | several | - | - | -
trans 4 hydroxy L proline mitochondrial transport via diffusion | trans 4 Hydroxy L proline [cytosol] ⇌ trans 4 Hydroxy L proline [mitochondria] | several | - | - | -
5 Aminolevulinate mitochondrial transport | 5 Amino 4 oxopentanoate [cytosol] ⇌ 5 Amino 4 oxopentanoate [mitochondria] | several | - | - | -
acetaldehyde mitochondrial diffusion | Acetaldehyde [mitochondria] ⇌ Acetaldehyde [cytosol] | several | - | - | -
O acetylcarnintine transport into mitochondria via diffusion | O Acetylcarnitine [cytosol] → O Acetylcarnitine [mitochondria] | several | - | - | -
acetate transport mitochondrial | Acetate [cytosol] ⇌ Acetate [mitochondria] | several | - | - | -
adenine reversible transport mitochondria | Adenine [cytosol] ⇌ Adenine [mitochondria] | several | - | - | -
S adenosyl L homocysteine reversible transport mitochondrial | S Adenosyl L homocysteine [cytosol] ⇌ S Adenosyl L homocysteine [mitochondria] | several | - | - | -
Alanine transport from mitochondia to cytoplasm | L Alanine [mitochondria] → L Alanine [cytosol] | several | - | - | -
S Adenosyl L methionine reversible transport mitochondrial | S Adenosyl L methionine [cytosol] ⇌ S Adenosyl L methionine [mitochondria] | several | - | PET8 [YNL003C] | -
arginine mitochondrial transport via proton symport | L Arginine [cytosol] + H [cytosol] ⇌ L Arginine [mitochondria] + H [mitochondria] | several | - | - | -
asparagine mitochondrial transport via proton transport | L Asparagine [cytosol] + H [cytosol] ⇌ L Asparagine [mitochondria] + H [mitochondria] | several | - | - | -
ADPATP transporter mitochondrial | ADP [cytosol] + H [cytosol] + ATP [mitochondria] → ATP [cytosol] + ADP [mitochondria] + H [mitochondria] | several | - | AAC3 [YBR085W] or PET9 [YBL030C] or AAC1 [YMR056C] | -
citrate transport mitochondrial | Citrate [cytosol] + Phosphoenolpyruvate [mitochondria] ⇌ Phosphoenolpyruvate [cytosol] + Citrate [mitochondria] | several | - | CTP1 [YBR291C] | -
citrate transport mitochondrial | Citrate [cytosol] + L Malate [mitochondria] ⇌ L Malate [cytosol] + Citrate [mitochondria] | several | - | CTP1 [YBR291C] | -
citrate transport mitochondrial | Citrate [cytosol] + Isocitrate [mitochondria] ⇌ Isocitrate [cytosol] + Citrate [mitochondria] | several | - | CTP1 [YBR291C] | -
malate transport mitochondrial | L Malate [cytosol] + Phosphate [mitochondria] ⇌ Phosphate [cytosol] + L Malate [mitochondria] | several | - | DIC1 [YLR348C] | -
CO2 transport diffusion mitochondrial | CO2 [cytosol] ⇌ CO2 [mitochondria] | several | - | - | -
CoA transporter mitochondrial irreversible | CoA [cytosol] → CoA [mitochondria] | several | - | LEU5 [YHR002W] | -
carnithine acetylcarnithine carrier mitochondrial | O Acetylcarnitine [cytosol] + L Carnitine [mitochondria] → L Carnitine [cytosol] + O Acetylcarnitine [mitochondria] | several | - | CRC1 [YOR100C] | -
L carnitine transport out of mitochondria via diffusion | L Carnitine [mitochondria] → L Carnitine [cytosol] | several | - | - | -
CTPCMP antiport | CTP [cytosol] + 2 H [cytosol] + CMP [mitochondria] → CMP [cytosol] + CTP [mitochondria] + 2 H [mitochondria] | several | - | RIM2 [YBR192W] | -
dihydroxyacetone phosphate transport mitochondrial | Dihydroxyacetone phosphate [mitochondria] → Dihydroxyacetone phosphate [cytosol] | several | - | - | -
dihydrofolate reversible mitochondrial transport | 7 8 Dihydrofolate [cytosol] ⇌ 7 8 Dihydrofolate [mitochondria] | several | - | - | -
dhnpt mitochondrial transport | Dihydroneopterin [cytosol] ⇌ Dihydroneopterin [mitochondria] | several | 5.1.99. | - | -
Dihydropteroate mitochondrial transport via diffusion | Dihydropteroate [cytosol] ⇌ Dihydropteroate [mitochondria] | several | - | - | -
D lactate transport mitochondrial | H [cytosol] + D Lactate [cytosol] ⇌ H [mitochondria] + D Lactate [mitochondria] | several | - | - | -
D lactatepyruvate antiport mitochondrial | D Lactate [cytosol] + Pyruvate [mitochondria] ⇌ Pyruvate [cytosol] + D Lactate [mitochondria] | several | - | - | -
pyruvate mitochondrial transport via proton symport | H [cytosol] + Pyruvate [cytosol] ⇌ H [mitochondria] + Pyruvate [mitochondria] | several | - | - | -
L erythro 4 hydroxyglutamate mitochondrial transport via diffusion | L erythro 4 Hydroxyglutamate [cytosol] ⇌ L erythro 4 Hydroxyglutamate [mitochondria] | several | - | - | -
D erythrose 4 phosphate mtiochondrial transport via diffusion | D Erythrose 4 phosphate [cytosol] ⇌ D Erythrose 4 phosphate [mitochondria] | several | - | - | -
ethanol transport to mitochondria diffusion | Ethanol [cytosol] ⇌ Ethanol [mitochondria] | several | - | - | -
fatty acyl ACP mitochondrial transport | Dodecanoyl ACP n C120ACP [mitochondria] → Dodecanoyl ACP n C120ACP [cytosol] | several | - | - | -
fatty acyl ACP mitochondrial transport | Myristoyl ACP n C140ACP [mitochondria] → Myristoyl ACP n C140ACP [cytosol] | several | - | - | -
fatty acyl ACP mitochondrial transport | cis tetradec 7 enoyl acyl carrier protein n C141 [mitochondria] → cis tetradec 7 enoyl acyl carrier protein n C141 [cytosol] | several | - | - | -
fatty acyl ACP mitochondrial transport | Palmitoyl ACP n C160ACP [mitochondria] → Palmitoyl ACP n C160ACP [cytosol] | several | - | - | -
fatty acyl ACP mitochondrial transport | cis hexadec 9 enoyl acyl carrier protein n C161 [mitochondria] → cis hexadec 9 enoyl acyl carrier protein n C161 [cytosol] | several | - | - | -
fatty acyl ACP mitochondrial transport | Octadecanoyl ACP n C180ACP [mitochondria] → Octadecanoyl ACP n C180ACP [cytosol] | several | - | - | -
fatty acyl ACP mitochondrial transport | cis octadec 11 enoyl acyl carrier protein n C181 [mitochondria] → cis octadec 11 enoyl acyl carrier protein n C181 [cytosol] | several | - | - | -
fatty acyl ACP mitochondrial transport | Octadecynoyl ACP n C182ACP [mitochondria] → Octadecynoyl ACP n C182ACP [cytosol] | several | - | - | -
FADFMN antiport | FAD [cytosol] + FMN [mitochondria] → FMN [cytosol] + FAD [mitochondria] | several | - | FLX1 [YIL134W] | -
formate mitochondrial transport | Formate [mitochondria] → Formate [cytosol] | several | - | - | -
farnesyl diphosphate transport mitochondrial | Farnesyl diphosphate [cytosol] ⇌ Farnesyl diphosphate [mitochondria] | several | - | - | -
glycoaldehyde mitochondrial transport | Glycolaldehyde [cytosol] ⇌ Glycolaldehyde [mitochondria] | several | - | - | -
L glutamate transport into mitochondria via hydroxide ion antiport | L Glutamate [cytosol] + hydroxide ion HO [mitochondria] → hydroxide ion HO [cytosol] + L Glutamate [mitochondria] | several | - | - | -
phosphate transport via hydroxide ion symport mitochondrial | Phosphate [cytosol] + hydroxide ion HO [mitochondria] ⇌ hydroxide ion HO [cytosol] + Phosphate [mitochondria] | several | - | PIC2 [YER053C] | -
Glutamate transport uniporter mitochondrial | L Glutamate [cytosol] → L Glutamate [mitochondria] | several | - | AGC1 [YPR021C] | -
glycerol 3 phosphate shuttle | Glycerol 3 phosphate [cytosol] → Glycerol 3 phosphate [mitochondria] | several | - | - | -
glycine mitochondrial transport via proton symport | Glycine [cytosol] + H [cytosol] ⇌ Glycine [mitochondria] + H [mitochondria] | several | - | - | -
guanosine mitochondrial transport via proton symport | Guanosine [cytosol] + H [cytosol] ⇌ Guanosine [mitochondria] + H [mitochondria] | several | - | - | -
GTPGDP translocase mitochondrial electroneutral | GTP [cytosol] + H [cytosol] + GDP [mitochondria] → GDP [cytosol] + GTP [mitochondria] + H [mitochondria] | several | - | GGC1 [YDL198C] | -
guanine mitochondrial transport via diffusion | Guanine [cytosol] ⇌ Guanine [mitochondria] | several | - | - | -
H2O transport mitochondrial | H2O [cytosol] ⇌ H2O [mitochondria] | several | - | - | -
all trans hexaprenyl diphosphate transport mitochondrial | all trans Hexaprenyl diphosphate [cytosol] ⇌ all trans Hexaprenyl diphosphate [mitochondria] | several | - | - | -
histidine mitochondrial transport via proton symport | H [mitochondria] + L Histidine [mitochondria] ⇌ H [cytosol] + L Histidine [cytosol] | several | - | - | -
Hydroxymethylglutaryl CoA reversible mitochondrial transport | Hydroxymethylglutaryl CoA [cytosol] ⇌ Hydroxymethylglutaryl CoA [mitochondria] | several | - | - | -
isoamyl alcohol transport mitochondrial | Isoamyl alcohol [cytosol] ⇌ Isoamyl alcohol [mitochondria] | several | - | - | -
isobutyl alcohol transport mitochondrial | isobutyl alcohol [cytosol] ⇌ isobutyl alcohol [mitochondria] | several | - | - | -
indole 3 acetaldehyde mitochondrial transport via diffusion | Indole 3 acetaldehyde [cytosol] ⇌ Indole 3 acetaldehyde [mitochondria] | several | - | - | -
Isoleucine transport from mitochondria to cytosol | L Isoleucine [mitochondria] → L Isoleucine [cytosol] | several | - | - | -
indole 3 acetate mitochondrial transport via diffusion | Indole 3 acetate [cytosol] ⇌ Indole 3 acetate [mitochondria] | several | - | - | -
Tryptophol transport mitochondrial | Indole 3 ethanol [cytosol] ⇌ Indole 3 ethanol [mitochondria] | several | - | - | -
Isopentenyl diphosphate transport mitochondrial | Isopentenyl diphosphate [cytosol] ⇌ Isopentenyl diphosphate [mitochondria] | several | - | - | -
Lysine mitochondrial transport via proton symport | H [cytosol] + L Lysine [cytosol] ⇌ H [mitochondria] + L Lysine [mitochondria] | several | - | - | -
L lactate transport mitochondrial | H [cytosol] + L Lactate [cytosol] ⇌ H [mitochondria] + L Lactate [mitochondria] | several | - | - | -
methionine mitochondrial transport via proton symport | H [mitochondria] + L Methionine [mitochondria] ⇌ H [cytosol] + L Methionine [cytosol] | several | - | - | -
NH3 mitochondrial transport | Ammonium [cytosol] ⇌ Ammonium [mitochondria] | several | - | - | -
NMN mitochondrial transport via proton symport | H [cytosol] + NMN [cytosol] ⇌ H [mitochondria] + NMN [mitochondria] | several | - | - | -
O2 transport diffusion | O2 [cytosol] ⇌ O2 [mitochondria] | several | - | - | -
oxaloacetate transport mitochondrial | H [cytosol] + Oxaloacetate [cytosol] ⇌ H [mitochondria] + Oxaloacetate [mitochondria] | several | - | OAC1 [YKL120W] | -
ornithine mitochondrial transport via proton antiport | H [cytosol] + Ornithine [mitochondria] ⇌ Ornithine [cytosol] + H [mitochondria] | several | - | ORT1 [YOR130C] | -
2 oxodicarboylate transporter mitochondrial | Oxaloglutarate [cytosol] + 2 Oxoglutarate [mitochondria] ⇌ 2 Oxoglutarate [cytosol] + Oxaloglutarate [mitochondria] | several | - | ODC1 [YPL134C] or ODC2 [YOR222W] | -
Phenylacetaldehyde transport mitochondrial | Phenylacetaldehyde [cytosol] ⇌ Phenylacetaldehyde [mitochondria] | several | - | - | -
panthetheine 4 phosphate reversible mitochondrial transport | Pantetheine 4 phosphate [cytosol] ⇌ Pantetheine 4 phosphate [mitochondria] | several | - | - | -
pantothenate mitochondrial transport | R Pantoate [cytosol] ⇌ R Pantoate [mitochondria] | several | - | - | -
Adenosine 3 5 bisphosphate mitochondrial transport | Adenosine 3 5 bisphosphate [cytosol] ⇌ Adenosine 3 5 bisphosphate [mitochondria] | several | - | - | -
phosphatidate reversible transport mitochondrial yeast specific | Phosphatidate yeast specific [cytosol] ⇌ Phosphatidate yeast specific [mitochondria] | several | - | - | -
all trans Pentaprenyl diphosphate transport mitochondrial | all trans Pentaprenyl diphosphate [cytosol] ⇌ all trans Pentaprenyl diphosphate [mitochondria] | several | - | - | -
phosphatidylethanolamine mitochondrial transport yeast specific | phosphatidylethanolamine yeast specific [cytosol] ⇌ phosphatidylethanolamine yeast specific [mitochondria] | several | - | - | -
Phenylalanine mitochondrial transport via proton symport | H [mitochondria] + L Phenylalanine [mitochondria] ⇌ H [cytosol] + L Phenylalanine [cytosol] | several | - | - | -
phosphate transporter mitochondrial | H [cytosol] + Phosphate [cytosol] ⇌ H [mitochondria] + Phosphate [mitochondria] | several | - | MIR1 [YJR077C] | -
protoporphyrinogen IX mitochondrial transport | Protoporphyrinogen IX [cytosol] ⇌ Protoporphyrinogen IX [mitochondria] | several | - | - | -
L proline transport mitochondrial | L Proline [cytosol] ⇌ L Proline [mitochondria] | several | - | - | -
PRPP reversible transport mitochondrial | 5 Phospho alpha D ribose 1 diphosphate [cytosol] ⇌ 5 Phospho alpha D ribose 1 diphosphate [mitochondria] | several | - | - | -
phosphatidylserine mitochondrial transport yeast specific | phosphatidylserine yeast specific [cytosol] ⇌ phosphatidylserine yeast specific [mitochondria] | several | - | - | -
Quinolinate reversible mitochondrial transport | Quinolinate [cytosol] ⇌ Quinolinate [mitochondria] | several | - | - | -
Riboflavin reversible mitochondrial transport | Riboflavin [cytosol] ⇌ Riboflavin [mitochondria] | several | - | - | -
serine mitochondrial transport via proton symport | H [cytosol] + L Serine [cytosol] ⇌ H [mitochondria] + L Serine [mitochondria] | several | - | - | -
Thiamine diphosphate transport mitochondria | Thiamine diphosphate [cytosol] → Thiamine diphosphate [mitochondria] | several | - | TPC1 [YGR096W] | -
threonine mitochondrial transport via proton symport | H [cytosol] + L Threonine [cytosol] ⇌ H [mitochondria] + L Threonine [mitochondria] | several | - | - | -
tryptophan mitochondrial transport via proton symport | H [cytosol] + L Tryptophan [cytosol] ⇌ H [mitochondria] + L Tryptophan [mitochondria] | several | - | - | -
tyrosine mitochondrial transport via proton symport | H [cytosol] + L Tyrosine [cytosol] ⇌ H [mitochondria] + L Tyrosine [mitochondria] | several | - | - | -
UTPUMP antiport | 2 H [cytosol] + UTP [cytosol] + UMP [mitochondria] → UMP [cytosol] + 2 H [mitochondria] + UTP [mitochondria] | several | - | RIM2 [YBR192W] | -
Valine reversible mitochondrial transport via proton symport | H [cytosol] + L Valine [cytosol] ⇌ H [mitochondria] + L Valine [mitochondria] | several | - | - | -
Aspartate glutamate transporter | L Glutamate [cytosol] + L Aspartate [mitochondria] → L Aspartate [cytosol] + L Glutamate [mitochondria] | several | - | AGC1 [YPR021C] | -
aspartate mitochondrial transport via proton symport | L Aspartate [cytosol] + H [cytosol] ⇌ L Aspartate [mitochondria] + H [mitochondria] | several | - | - | -
iron II uptake mitochondrial | Fe2 [cytosol] → Fe2 [mitochondria] | several | - | - | -
iron II transport | Fe2 [mitochondria] → Fe2 [cytosol] | several | - | - | -
fumarate reductase cytosolicmitochondrial | Fumarate [cytosol] + FADH2 [mitochondria] → Succinate [cytosol] + FAD [mitochondria] | several | 1.3.99.1 | FRD1 [YEL047C] | -
succinate transport mitochondrial | Succinate [cytosol] + Phosphate [mitochondria] → Phosphate [cytosol] + Succinate [mitochondria] | several | - | DIC1 [YLR348C] | -
succinate fumarate transport mitochondrial | Succinate [cytosol] + Fumarate [mitochondria] → Fumarate [cytosol] + Succinate [mitochondria] | several | - | SFC1 [YJR095W] or DIC1 [YLR348C] | -